A KEGG organism pathway
Organism: Streptomyces sp. ICC4 (Prokaryotes > Bacteria > Actinomycetota > Streptomyces)
Projected from a reference pathway through KEGG orthologs, so not all of it need apply to this organism.
Only part of this genome's gene assignments is listed here.

Reactions
* Aminofructose 6-phosphate => Iminoerythrose 4-phosphate. Aminofructose 6-phosphate + D-Ribose 5-phosphate <=> Iminoerythrose 4-phosphate + Sedoheptulose 7-phosphate (R06590, EC 2.2.1.1). Catalysed by transketolase: DRB89_13200, DRB89_19485, DRB89_20420, DRB89_22050.

Name of this pathway: Biosynthesis of ansamycins - Streptomyces sp. ICC4
KEGG pathway stic01051
Class: Metabolism > Metabolism of terpenoids and polyketides
